Cardiolipin Biosynthesis CL(20:4(5Z,8Z,11Z,14Z)/14:0/18:4(6Z,9Z,12Z,15Z)/14:0) (SMP0229243)

Organism: Homo sapiens
Category: Metabolite Pathway / Metabolic

Reactions among these elements:
1. Dihydroxyacetone phosphate + NADH => Glycerol 3-phosphate + NAD; catalysed by Glycerol-3-phosphate dehydrogenase [NAD(+)], cytoplasmic (GPD1)
2. Arachidonyl-CoA + Glycerol 3-phosphate => Coenzyme A + LysoPA(20:4(5Z,8Z,11Z,14Z)/0:0); catalysed by Glycerol-3-phosphate acyltransferase (GPAM)

Proteins:
Glycerol-3-phosphate dehydrogenase [NAD(+)], cytoplasmic (GPD1, P21695); 1-Acyl-sn-glycerol-3-phosphate acyltransferase epsilon (AGPAT5, Q9NUQ2); Phosphatidate cytidylyltransferase 2 (CDS2, O95674); CDP-diacylglycerol--glycerol-3-phosphate 3-phosphatidyltransferase, mitochondrial (PGS1, Q32NB8); Phosphatidylglycerophosphatase and protein-tyrosine phosphatase 1 (PTPMT1, Q8WUK0); Cardiolipin synthase (CRLS1, Q9UJA2); Glycerol-3-phosphate acyltransferase

Genes in the diagram:
GPAM

Metabolites:
Arachidonyl-CoA; Coenzyme A; Cytidine monophosphate; Cytidine triphosphate; Dihydroxyacetone phosphate; Glycerol 3-phosphate; Hydrogen Ion; LysoPA(20:4(5Z,8Z,11Z,14Z)/0:0); NAD; NADH; PA(20:4(5Z,8Z,11Z,14Z)/14:0); PG(16:0/16:0); Phosphate; Pyrophosphate; Tetradecanoyl-CoA ; Water

Description:
Cardiolipin (CL) is an important component of the inner mitochondrial membrane where it constitutes about 20% of the total lipid composition. It is essential for the optimal function of numerous enzymes that are involved in mitochondrial energy metabolism (Wikipedia). Cardiolipin biosynthesis occurs mainly in the mitochondria, but there also exists an alternative synthesis route for CDP-diacylglycerol that takes place in the endoplasmic reticulum. This second route may supplement this pathway. All membrane-localized enzymes are coloured dark green in the image. First, dihydroxyacetone phosphate (or glycerone phosphate) from glycolysis is used by the cytosolic enzyme glycerol-3-phosphate dehydrogenase [NAD(+)] to synthesize sn-glycerol 3-phosphate. Second, the mitochondrial outer membrane enzyme glycerol-3-phosphate acyltransferase esterifies an acyl-group to the sn-1 position of sn-glycerol 3-phosphate to form 1-acyl-sn-glycerol 3-phosphate (lysophosphatidic acid or LPA). Third, the enzyme 1-acyl-sn-glycerol-3-phosphate acyltransferase converts LPA into phosphatidic acid (PA or 1,2-diacyl-sn-glycerol 3-phosphate) by esterifying an acyl-group to the sn-2 position of the glycerol backbone. PA is then transferred to the inner mitochondrial membrane to continue cardiolipin synthesis. Fourth, magnesium-dependent phosphatidate cytidylyltransferase catalyzes the conversion of PA into CDP-diacylglycerol. Fifth, CDP-diacylglycerol--glycerol-3-phosphate 3-phosphatidyltransferase synthesizes phosphatidylglycerophosphate (PGP). Sixth, phosphatidylglycerophosphatase and protein-tyrosine phosphatase dephosphorylates PGP to form phosphatidylglycerol (PG). Last, cardiolipin synthase catalyzes the synthesis of cardiolipin by transferring a phosphatidyl group from a second CDP-diacylglycerol to PG. It requires a divalent metal cation cofactor.

References:
PMID 16678169, PMID 21173190, PMID 22409430, PMID 18238778, PMID 16460752, PMID 24549054, PMID 7772607, PMID 14702039, PMID 17974005